# Nucleotide metabolism - Thermococcus profundus
KEGG pathway tprf01232
Organism: Thermococcus profundus (Prokaryotes > Archaea > Methanobacteriota > Thermococcus)
Derived from the reference map by orthology, which does not show that the pathway is active here.
Class: Pathway map

Pyrimidine ribonucleotide biosynthesis, UMP => UDP/UTP,CDP/CTP (module M00052, complete in this genome)
1. UMP <=> UDP. ATP + UMP <=> ADP + UDP (R00158, EC 2.7.4.22). Catalysed by uridylate kinase: A3L09_00390.
2. UDP <=> UTP. ATP + UDP <=> ADP + UTP (R00156, EC 2.7.4.6). Catalysed by nucleoside-diphosphate kinase: A3L09_00655.
3. UTP => CTP. ATP + UTP + Ammonia <=> ADP + Orthophosphate + CTP (R00571, EC 6.3.4.2). Catalysed by CTP synthase: pyrG (A3L09_05465). Alternatively: ATP + UTP + L-Glutamine + H2O <=> ADP + Orthophosphate + CTP + L-Glutamate (R00573, EC 6.3.4.2). Catalysed by CTP synthase: pyrG.
4. CTP <=> CDP. ATP + CDP <=> ADP + CTP (R00570, EC 2.7.4.6). Catalysed by nucleoside-diphosphate kinase: A3L09_00655.

Adenine ribonucleotide biosynthesis, IMP => ADP,ATP (module M00049, complete in this genome)
1. IMP => N6-(1,2-Dicarboxyethyl)-AMP. GTP + IMP + L-Aspartate <=> GDP + Orthophosphate + N6-(1,2-Dicarboxyethyl)-AMP (R01135, EC 6.3.4.4). Catalysed by adenylosuccinate synthase: A3L09_06930.
2. N6-(1,2-Dicarboxyethyl)-AMP => AMP. N6-(1,2-Dicarboxyethyl)-AMP <=> Fumarate + AMP (R01083, EC 4.3.2.2). Catalysed by adenylosuccinate lyase: A3L09_04405.
3. AMP <=> ADP. ATP + AMP <=> 2 ADP (R00127, EC 2.7.4.3). Catalysed by adenylate kinase: A3L09_02660, A3L09_03570, A3L09_06870; adenylate kinase: A3L09_04160.
4. ADP <=> ATP. ATP + NDP <=> ADP + Nucleoside triphosphate (R00331, EC 2.7.4.6). Catalysed by nucleoside-diphosphate kinase: A3L09_00655.

Deoxyribonucleotide biosynthesis, ADP/GDP/CDP/UDP => dATP/dGTP/dCTP/dUTP (module M00053, partly present)
1. ADP => dADP. dADP + Thioredoxin disulfide + H2O <=> Thioredoxin + ADP (R02017, EC 1.17.4.1). Catalysed by ribonucleoside-diphosphate reductase alpha chain: A3L09_10220.
2. dADP <=> dATP. ATP + dADP <=> ADP + dATP (R01137, EC 2.7.4.6). Catalysed by nucleoside-diphosphate kinase: A3L09_00655.
3. New starting compound: GDP => dGDP. dGDP + Thioredoxin disulfide + H2O <=> GDP + Thioredoxin (R02019, EC 1.17.4.1). Catalysed by ribonucleoside-diphosphate reductase alpha chain: A3L09_10220.
4. dGDP <=> dGTP. ATP + dGDP <=> ADP + dGTP (R01857, EC 2.7.4.6). Catalysed by nucleoside-diphosphate kinase: A3L09_00655.
5. New starting compound: CDP => dCDP. dCDP + Thioredoxin disulfide + H2O <=> Thioredoxin + CDP (R02024, EC 1.17.4.1). Catalysed by ribonucleoside-diphosphate reductase alpha chain: A3L09_10220.
6. dCDP <=> dCTP. ATP + dCDP <=> ADP + dCTP (R02326, EC 2.7.4.6). Catalysed by nucleoside-diphosphate kinase: A3L09_00655.
7. New starting compound: UDP <=> dUDP. dUDP + Thioredoxin disulfide + H2O <=> Thioredoxin + UDP (R02018, EC 1.17.4.1). Catalysed by ribonucleoside-diphosphate reductase alpha chain: A3L09_10220.
8. dUDP <=> dUTP. ATP + dUDP <=> ADP + dUTP (R02331, EC 2.7.4.6). Catalysed by nucleoside-diphosphate kinase: A3L09_00655.

Pyrimidine deoxyribonucleotide biosynthesis, UDP => dTTP (module M00938, partly present)
1. UDP <=> dUDP. Reaction R02018 (A3L09_10220), as in step 7 of module M00053.
2. dUDP <=> dUTP. Reaction R02331 (A3L09_00655), as in step 8 of module M00053.
3. dUTP => dUMP. Reaction R02100. No gene is listed for this step.
4. dUMP => dTMP. 5,10-Methylenetetrahydrofolate + dUMP + NADPH + H+ <=> Tetrahydrofolate + dTMP + NADP+ (R06613, EC 2.1.1.148). Catalysed by thymidylate synthase (FAD): A3L09_07905.
5. dTMP => dTDP. ATP + dTMP <=> ADP + dTDP (R02094, EC 2.7.4.9). Catalysed by dTMP kinase: A3L09_03060.
6. dTDP <=> dTTP. ATP + dTDP <=> ADP + dTTP (R02093, EC 2.7.4.6). Catalysed by nucleoside-diphosphate kinase: A3L09_00655.

Guanine ribonucleotide biosynthesis, IMP => GDP,GTP (module M00050, partly present)
1. IMP => Xanthosine 5'-phosphate. IMP + NAD+ + H2O <=> Xanthosine 5'-phosphate + NADH + H+ (R01130, EC 1.1.1.205). Catalysed by IMP dehydrogenase: A3L09_08535.
2. Xanthosine 5'-phosphate => GMP. ATP + Xanthosine 5'-phosphate + Ammonia <=> AMP + Diphosphate + GMP (R01230, EC 6.3.5.2). Catalysed by GMP synthase (glutamine-hydrolysing): A3L09_08540, A3L09_08555. Alternatively: ATP + Xanthosine 5'-phosphate + L-Glutamine + H2O <=> AMP + Diphosphate + GMP + L-Glutamate (R01231, EC 6.3.5.2). Catalysed by GMP synthase (glutamine-hydrolysing): A3L09_08540, A3L09_08555.
3. GMP <=> GDP. Reaction R00332. No gene is listed for this step.
4. GDP <=> GTP. ATP + GDP <=> ADP + GTP (R00330, EC 2.7.4.6). Catalysed by nucleoside-diphosphate kinase: A3L09_00655.

Further reactions
IMP => Inosine. IMP + H2O <=> Inosine + Orthophosphate (R01126, EC 3.1.3.5). Catalysed by 5'/3'-nucleotidase: A3L09_06520.
AMP => Adenosine. AMP + H2O <=> Adenosine + Orthophosphate (R00183, EC 3.1.3.5). Catalysed by 5'/3'-nucleotidase: A3L09_06520.
GMP => Guanosine. GMP + H2O <=> Guanosine + Orthophosphate (R01227, EC 3.1.3.5). Catalysed by 5'/3'-nucleotidase: A3L09_06520.
Guanosine <=> Guanine. Guanosine + Orthophosphate <=> Guanine + alpha-D-Ribose 1-phosphate (R02147, EC 2.4.2.15). Catalysed by guanosine phosphorylase: A3L09_02815.
AMP => Adenine. AMP + Orthophosphate <=> Adenine + D-Ribose 1,5-bisphosphate (R10836, EC 2.4.2.57). Catalysed by AMP phosphorylase: A3L09_03120.
dGMP => Deoxyguanosine. dGMP + H2O <=> Deoxyguanosine + Orthophosphate (R01968, EC 3.1.3.5). Catalysed by 5'/3'-nucleotidase: A3L09_06520.
Uracil => UMP. UMP + Diphosphate <=> Uracil + 5-Phospho-alpha-D-ribose 1-diphosphate (R00966, EC 2.4.2.9). Catalysed by uracil phosphoribosyltransferase: A3L09_06775.
UMP => Uridine. UMP + H2O <=> Uridine + Orthophosphate (R00963, EC 3.1.3.5). Catalysed by 5'/3'-nucleotidase: A3L09_06520.
UMP => Uracil. UMP + Orthophosphate <=> Uracil + D-Ribose 1,5-bisphosphate (R10838, EC 2.4.2.57). Catalysed by AMP phosphorylase: A3L09_03120.
Uridine <=> Uracil. Uridine + Orthophosphate <=> Uracil + alpha-D-Ribose 1-phosphate (R01876, EC 2.4.2.3). Catalysed by uridine phosphorylase: A3L09_04295.
CMP => Cytidine. CMP + H2O <=> Cytidine + Orthophosphate (R00511, EC 3.1.3.5). Catalysed by 5'/3'-nucleotidase: A3L09_06520.
Cytidine => CMP. ATP + Cytidine <=> ADP + CMP (R00513, EC 2.7.1.213). Catalysed by cytidine kinase: A3L09_01070.
CMP <=> CDP. ATP + CMP <=> ADP + CDP (R00512, EC 2.7.4.25). Catalysed by CMP/dCMP kinase: A3L09_02675.
CMP => Cytosine. CMP + Orthophosphate <=> Cytosine + D-Ribose 1,5-bisphosphate (R10837, EC 2.4.2.57). Catalysed by AMP phosphorylase: A3L09_03120.
dCMP => dUMP. dCMP + H2O <=> dUMP + Ammonia (R01663, EC 3.5.4.12). Catalysed by dCMP deaminase: A3L09_04820.
dUMP => dUDP. ATP + dUMP <=> ADP + dUDP (R02098, EC 2.7.4.9). Catalysed by dTMP kinase: A3L09_03060.
dUMP => Deoxyuridine. dUMP + H2O <=> Deoxyuridine + Orthophosphate (R02102, EC 3.1.3.5). Catalysed by 5'/3'-nucleotidase: A3L09_06520.
Deoxyuridine => dUMP. ATP + Deoxyuridine <=> ADP + dUMP (R02099, EC 2.7.1.21). Catalysed by thymidine kinase: A3L09_09645.
dCMP => Deoxycytidine. dCMP + H2O <=> Deoxycytidine + Orthophosphate (R01664, EC 3.1.3.5). Catalysed by 5'/3'-nucleotidase: A3L09_06520.
dCMP <=> dCDP. ATP + dCMP <=> ADP + dCDP (R01665, EC 2.7.4.25). Catalysed by CMP/dCMP kinase: A3L09_02675.
dCTP => dUTP. dCTP + H2O <=> dUTP + Ammonia (R02325, EC 3.5.4.13). Catalysed by dCTP deaminase: A3L09_09745.
dTMP => Thymidine. dTMP + H2O <=> Thymidine + Orthophosphate (R01569, EC 3.1.3.5). Catalysed by 5'/3'-nucleotidase: A3L09_06520.
Thymidine => dTMP. ATP + Thymidine <=> ADP + dTMP (R01567, EC 2.7.1.21). Catalysed by thymidine kinase: A3L09_09645.
dTTP => dTMP. dTTP + H2O <=> dTMP + Diphosphate (R11323, EC 3.6.1.-). Catalysed by nucleoside triphosphate pyrophosphatase: A3L09_02920.
Xanthosine 5'-phosphate => Xanthosine. Xanthosine 5'-phosphate + H2O <=> Xanthosine + Orthophosphate (R02719, EC 3.1.3.5). Catalysed by 5'/3'-nucleotidase: A3L09_06520.
ATP => ADP. ATP + H2O <=> ADP + Orthophosphate (R00086, EC 3.6.1.15). Catalysed by nucleoside-triphosphatase: A3L09_04385.
ATP => dATP. ATP + Formate <=> dATP + CO2 + H2O (R11634, EC 1.1.98.6). Catalysed by ribonucleoside-triphosphate reductase (formate): A3L09_00955.
GTP => dGTP. GTP + Formate <=> dGTP + CO2 + H2O (R11633, EC 1.1.98.6). Catalysed by ribonucleoside-triphosphate reductase (formate): A3L09_00955.
UTP => UMP. UTP + H2O <=> UMP + Diphosphate (R00662, EC 3.6.1.-). Catalysed by nucleoside triphosphate pyrophosphatase: A3L09_02920.
UTP => dUTP. UTP + Formate <=> dUTP + CO2 + H2O (R11635, EC 1.1.98.6). Catalysed by ribonucleoside-triphosphate reductase (formate): A3L09_00955.
CTP => CMP. CTP + H2O <=> CMP + Diphosphate (R00515, EC 3.6.1.-). Catalysed by nucleoside triphosphate pyrophosphatase: A3L09_02920.
CTP => dCTP. CTP + Formate <=> dCTP + CO2 + H2O (R11636, EC 1.1.98.6). Catalysed by ribonucleoside-triphosphate reductase (formate): A3L09_00955.
XTP => Xanthosine 5'-phosphate. XTP + H2O <=> Xanthosine 5'-phosphate + Diphosphate (R02720, EC 3.6.1.66). Catalysed by XTP/dITP diphosphohydrolase: A3L09_00980.
dIDP <=> dITP. ATP + dIDP <=> ADP + dITP (R03530, EC 2.7.4.6). Catalysed by nucleoside-diphosphate kinase: A3L09_00655.
dITP => 2'-Deoxyinosine 5'-phosphate. dITP + H2O <=> 2'-Deoxyinosine 5'-phosphate + Diphosphate (R03531, EC 3.6.1.66). Catalysed by XTP/dITP diphosphohydrolase: A3L09_00980.
2'-Deoxyinosine 5'-phosphate => Deoxyinosine. 2'-Deoxyinosine 5'-phosphate + H2O <=> Deoxyinosine + Orthophosphate (R12958, EC 3.1.3.5). Catalysed by 5'/3'-nucleotidase: A3L09_06520.
XTP => XDP. XTP + H2O <=> XDP + Orthophosphate (R12589, EC 3.6.1.73). Catalysed by inosine/xanthosine triphosphatase: yjjX (A3L09_08955).
ITP => IDP. ITP + H2O <=> IDP + Orthophosphate (R00719, EC 3.6.1.73). Catalysed by inosine/xanthosine triphosphatase: yjjX.
IDP <=> ITP. ATP + IDP <=> ADP + ITP (R00722, EC 2.7.4.6). Catalysed by nucleoside-diphosphate kinase: A3L09_00655.
dAMP <=> dADP. ATP + dAMP <=> ADP + dADP (R01547, EC 2.7.4.3). Catalysed by adenylate kinase: A3L09_02660, A3L09_03570, A3L09_06870; adenylate kinase: A3L09_04160.
dAMP => Deoxyadenosine. dAMP + H2O <=> Deoxyadenosine + Orthophosphate (R02088, EC 3.1.3.5). Catalysed by 5'/3'-nucleotidase: A3L09_06520.

Modules complete in this genome
Adenine ribonucleotide biosynthesis, IMP => ADP,ATP (M00049)
Pyrimidine ribonucleotide biosynthesis, UMP => UDP/UTP,CDP/CTP (M00052)
